Pathway: Nitrogen cycle - Vibrio aestuarianus 08_114_4T3
KEGG pathway vaes01310
Organism: Vibrio aestuarianus 08_114_4T3 (Prokaryotes > Bacteria > other Gammaproteobacteria > Vibrionales)
Projected from a reference pathway through KEGG orthologs, so not all of it need apply to this organism.
Only part of this genome's gene assignments is listed here.
Class: Pathway map

This map is essentially the same as map00910 Nitrogen metabolism, but an emphasis here is how chemical compounds are transformed as a biogeochemical cycle and how different microorganisms are involved in specific transformation processes represented by KEGG module M numbers. They include: nitrogen fixation of converting atmospheric nitrogen to ammonia by diazotrophs, such as Rhizobium and Klebsiella, nitrification or oxidation of ammonia to nitrite and nitrate by denitrifying bacteria, such as Nitrosospira, denitrification or reduction of nitrate ultimately to molecular nitrogen by denitrifying bacteria, such as Pseudomonas, dissimilatory nitrate reduction from nitrate to ammonia by many bacteria including Enterobacteria, and annamox or anaerobic ammonium oxidation for conversion of nitrite and ammonium ion directly to molecular nitrogen by certain Planctomycetota. In the nitrogen cycle, eukaryotes are involved only in the energy-consuming assimilatory nitrate reduction. More details of organism groups responsible for each transformation step can be viewed from Taxonomy mapping.

## Dissimilatory nitrate reduction, nitrate => ammonia (module M00530, complete in this genome)
1) Nitrate => Nitrite. Nitrite + Acceptor + H2O <=> Nitrate + Reduced acceptor (R00798, EC 1.7.99.-). Catalysed by nitrate reductase (cytochrome): napA (MCL31_17665). Alternatively: 2 Ferrocytochrome + Nitrate <=> 2 Ferricytochrome + Nitrite + H2O (R03071, EC 1.9.6.1). Catalysed by nitrate reductase (cytochrome): napA.
2) Nitrite => Ammonia. Reaction R00787 or R05712.

## Modules complete in this genome
Dissimilatory nitrate reduction, nitrate => ammonia (M00530)
